One subsystem of Andres (Talon-Jost/SynCom), a genome-scale metabolic model of an organism or community that the file does not name: 4 reactions and 2 genes.

- 3 O2 + NADPH + 2 L-Arginine => 2 H2O + H+ + NADP + 2 Citrulline + 2 NO in the cytosol. L-Arginine,NADPH:oxygen oxidoreductase (nitric-oxide-forming) (EC 1.14.13.39), encoded by gnl_DSMZ_unitig_0_quiver_consensus_3187187_3185766 or gnl_DSMZ_unitig_0_quiver_consensus_4625515_4626888.
- H+ + O2 + NADPH + L-Arginine => H2O + NADP + N-(omega)-Hydroxyarginine in the cytosol. L-Arginine,NADPH:oxygen oxidoreductase (N-(omega)-hydroxyarginine-forming) (EC 1.14.13.39), encoded by gnl_DSMZ_unitig_0_quiver_consensus_3187187_3185766 or gnl_DSMZ_unitig_0_quiver_consensus_4625515_4626888.
- 2 O2 + NADPH + 2 N-(omega)-Hydroxyarginine => 2 H2O + H+ + NADP + 2 Citrulline + 2 NO in the cytosol. N-(omega)-Hydroxyarginine,NADPH:oxygen oxidoreductase (EC 1.14.13.39), encoded by gnl_DSMZ_unitig_0_quiver_consensus_3187187_3185766 or gnl_DSMZ_unitig_0_quiver_consensus_4625515_4626888.
- H+ + 4 O2 + 3 NADPH + 2 L-Arginine => 4 H2O + 3 NADP + 2 Citrulline + 2 NO in the cytosol. L-Arginine,NADPH:oxygen oxidoreductase (nitric-oxide-forming) (EC 1.14.13.39), encoded by gnl_DSMZ_unitig_0_quiver_consensus_3187187_3185766 or gnl_DSMZ_unitig_0_quiver_consensus_4625515_4626888.

Subsystem: nitric oxide biosynthesis I (plants)